Reactions with no subsystem in Lacticaseibacillus paracasei ATCC 334 (part 2 of 2)
Subsystem of KBase model GCF_000014525.1, a genome-scale metabolic model of Lacticaseibacillus paracasei ATCC 334. It holds 226 reactions and 173 genes.

- NADPH + H+ + 10-methyl-3-oxo-dodecanoyl-ACP ⇌ NADP + 10-methyl-3-hydroxy-dodecanoyl-ACP in the cytosol. 10-methyl-3-oxo-dodecanoyl-ACP:NADP+ oxidoreductase (EC 1.1.1.0), encoded by LSEI_0919 and LSEI_2729 and LSEI_2115.
- 10-methyl-3-hydroxy-dodecanoyl-ACP → H2O + 10-methyl-trans-dodec-2-enoyl-ACP in the cytosol. 10-methyl-3-hydroxy-dodecanoyl-ACP hydro-lyase (EC 4.2.1.0), no gene assigned.
- NADPH + H+ + 10-methyl-trans-dodec-2-enoyl-ACP → NADP + 10-methyl-dodecanoyl-ACP in the cytosol. 10-methyl-trans-dodec-2-enoyl-ACP:NADP+ oxidoreductase (A-specific) (EC 1.3.1.0), no gene assigned.
- Malonyl-acyl-carrierprotein- + 10-methyl-dodecanoyl-ACP → CO2 + ACP + 12-methyl-3-oxo-tetra-decanoyl-ACP in the cytosol. 10-methyl-dodecanoyl-ACP:malonyl-[acyl-carrier-protein] C-acyltransferase (decarboxylating) (EC 2.3.1.0), encoded by LSEI_2119 and LSEI_2114.
- NADPH + H+ + 12-methyl-3-oxo-tetra-decanoyl-ACP ⇌ NADP + 12-methyl-3-hydroxy-tetra-decanoyl-ACP in the cytosol. 12-methyl-3-oxo-tetra-decanoyl-ACP:NADP+ oxidoreductase (EC 1.1.1.0), encoded by LSEI_0919 and LSEI_2729 and LSEI_2115.
- 12-methyl-3-hydroxy-tetra-decanoyl-ACP → H2O + 12-methyl-trans-tetra-dec-2-enoyl-ACP in the cytosol. 12-methyl-3-hydroxy-tetra-decanoyl-ACP hydro-lyase (EC 4.2.1.0), no gene assigned.
- NADH + H+ + 12-methyl-trans-tetra-dec-2-enoyl-ACP → NAD + 12-methyl-tetra-decanoyl-ACP in the cytosol. 12-methyl-trans-tetra-dec-2-enoyl-ACP:NAD+ oxidoreductase (A-specific) (EC 1.3.1.0), no gene assigned.
- Malonyl-acyl-carrierprotein- + 12-methyl-tetra-decanoyl-ACP → CO2 + ACP + 14-methyl-3-oxo-hexa-decanoyl-ACP in the cytosol. 12-methyl-tetra-decanoyl-ACP:malonyl-[acyl-carrier-protein] C-acyltransferase (decarboxylating) (EC 2.3.1.0), encoded by LSEI_2119 and LSEI_2114.
- NADPH + H+ + 14-methyl-3-oxo-hexa-decanoyl-ACP ⇌ NADP + 14-methyl-3-hydroxy-hexa-decanoyl-ACP in the cytosol. 14-methyl-3-oxo-hexa-decanoyl-ACP:NADP+ oxidoreductase (EC 1.1.1.0), encoded by LSEI_0919 and LSEI_2729 and LSEI_2115.
- 14-methyl-3-hydroxy-hexa-decanoyl-ACP → H2O + 14-methyl-trans-hexa-dec-2-enoyl-ACP in the cytosol. 14-methyl-3-hydroxy-hexa-decanoyl-ACP hydro-lyase (EC 4.2.1.0), no gene assigned.
- NADPH + H+ + 14-methyl-trans-hexa-dec-2-enoyl-ACP → NADP + 14-methyl-hexa-decanoyl-ACP in the cytosol. 14-methyl-trans-hexa-dec-2-enoyl-ACP:NADP+ oxidoreductase (A-specific) (EC 1.3.1.0), no gene assigned.
- → DNA replication in the cytosol. DNA replication, encoded by LSEI_1363 and LSEI_0010 and LSEI_1401 and LSEI_1606 and LSEI_1055 and LSEI_0001 and LSEI_1371 and LSEI_2263 and LSEI_1370 and LSEI_1408 and LSEI_1954 and LSEI_1326 and LSEI_0002 and LSEI_1409 and LSEI_0005 and LSEI_0508 and LSEI_1381 and LSEI_1054 and LSEI_0008 and LSEI_1704 and LSEI_1502 and LSEI_0006 and LSEI_1626 and LSEI_2257.
- H2O + gly-asp-L ⇌ Glycine + L-Aspartate in the cytosol. aminopeptidase (EC 3.4.13.18), encoded by LSEI_1088 or LSEI_1643.
- H2O + Gly-Phe ⇌ Glycine + L-Phenylalanine in the cytosol. Gly-Phe aminopeptidase (EC 3.4.11.2), encoded by LSEI_1088 or LSEI_1643.
- H2O + L-alanylglycine ⇌ Glycine + L-Alanine in the cytosol. aminopeptidase (EC 3.4.13.18), encoded by LSEI_1088 or LSEI_1643.
- H2O + Gly-Tyr ⇌ Glycine + L-Tyrosine in the cytosol. Gly-Try aminopeptidase (EC 3.4.11.2), encoded by LSEI_1088 or LSEI_1643.
- H2O + Gly-Gln ⇌ Glycine + L-Glutamine in the cytosol. aminopeptidase (EC 3.4.13.18), encoded by LSEI_1088 or LSEI_1643.
- H2O + Gly-Cys ⇌ Glycine + L-Cysteine in the cytosol. Gly-Cys aminopeptidase (EC 3.4.11.2), encoded by LSEI_1088 or LSEI_1643.
- H2O + gly-glu-L ⇌ L-Glutamate + Glycine in the cytosol. methionyl aminopeptidase, encoded by LSEI_1088 or LSEI_1643.
- ATP + L-Glutamate + 10-Formyltetrahydrofolate → ADP + Phosphate + H+ + 10-Formyl-THF-L-glutamate in the cytosol. 10-Formyltetrahydrofolate:L-glutamate ligase (ADP-forming) (EC 6.3.2.12, 6.3.2.17), encoded by LSEI_1252.
- H2O + ala-L-glu-L ⇌ L-Glutamate + L-Alanine in the cytosol. methionyl aminopeptidase, encoded by LSEI_1088 or LSEI_1643.
- 2-Oxoglutarate + 4-Hydroxy-L-glutamate ⇌ L-Glutamate + 4-Hydroxy-2-oxoglutarate in the cytosol. 4-Hydroxy-L-glutamate:2-oxoglutarate aminotransferase (EC 2.6.1.23), encoded by LSEI_1486.
- H2O + ala-L-Thr-L ⇌ L-Alanine + L-Threonine in the cytosol. methionyl aminopeptidase, encoded by LSEI_1088 or LSEI_1643.
- H2O + Ala-Gln ⇌ L-Alanine + L-Glutamine in the cytosol. aminopeptidase (EC 3.4.13.18), encoded by LSEI_1088 or LSEI_1643.
- H2O + ala-L-asp-L ⇌ L-Alanine + L-Aspartate in the cytosol. aminopeptidase (EC 3.4.13.18), encoded by LSEI_1088 or LSEI_1643.
- H2O + Ala-His ⇌ L-Alanine + L-Histidine in the cytosol. aminopeptidase (EC 3.4.13.18), encoded by LSEI_1088 or LSEI_1643.
- H2O + H+ + met-L-ala-L ⇌ L-Alanine + L-Methionine in the cytosol. methionyl aminopeptidase, encoded by LSEI_1088 or LSEI_1643.
- H2O + Gly-Met ⇌ Glycine + L-Methionine in the cytosol. aminopeptidase (EC 3.4.13.18), encoded by LSEI_1088 or LSEI_1643.
- H2O + Gly-Leu ⇌ Glycine + L-Leucine in the cytosol. Gly-Leu aminopeptidase (EC 3.4.11.2), encoded by LSEI_1088 or LSEI_1643.
- H2O + gly-asn-L ⇌ Glycine + L-Asparagine in the cytosol. methionyl aminopeptidase, encoded by LSEI_1088 or LSEI_1643.
- L-Glutamine + Chorismate → Pyruvate + L-Glutamate + H+ + ABEE in the cytosol. para-aminobenzoate synthetase component II, no gene assigned.
- TPP + ALCTT ⇌ Pyruvate + 2-Hydroxyethyl-ThPP in the cytosol. 2-Acetolactate pyruvate-lyase (carboxylating) (EC 2.2.1.6), encoded by LSEI_1841.
- 2-Oxobutyrate + 2-Hydroxyethyl-ThPP → TPP + 2-Aceto-2-hydroxybutanoate in the cytosol. (S)-2-Aceto-2-hydroxybutanoate pyruvate-lyase (carboxylating) (EC 2.2.1.6), no gene assigned.
- 24 UDP-glucose + Isopentadecanoyllipoteichoic acid (n=24), linked, unsubstituted ⇌ 24 UDP + Isopentadecanoyllipoteichoic acid (n=24), linked, glucose substituted in the cytosol. isopentadecanoyl-lipoteichoic acid synthesis (n=24), linked, glucose substituted (EC 2.4.1.52), encoded by LSEI_0892 and LSEI_0891.
- 24 ATP + 24 D-Alanine + Myristoyllipoteichoic acid (n=24), linked, unsubstituted → 24 PPi + 24 AMP + 50 H+ + Myristoyllipoteichoic acid (n=24), linked, D-alanine substituted in the cytosol. myristoyl-lipoteichoic acid synthesis (n=24), unlinked, D-alanine substituted, encoded by LSEI_0797.
- Malonyl-acyl-carrierprotein- + 4-methyl-pentanoyl-ACP → CO2 + ACP + 6-methyl-3-oxo-heptanoyl-ACP in the cytosol. 4-methyl-pentanoyl-ACP:malonyl-[acyl-carrier-protein] C-acyltransferase (decarboxylating) (EC 2.3.1.0), encoded by LSEI_2119 and LSEI_2114.
- NADPH + H+ + 6-methyl-3-oxo-heptanoyl-ACP ⇌ NADP + 6-methyl-3-hydroxy-heptanoyl-ACP in the cytosol. 6-methyl-3-oxo-heptanoyl-ACP:NADP+ oxidoreductase (EC 1.1.1.0), encoded by LSEI_2115 and LSEI_2729 and LSEI_0919.
- H+ + ALCTT → CO2 + ACTN in the cytosol. 2-Acetolactate carboxy-lyase (EC 4.1.1.5), encoded by LSEI_1840.
- NAD + TTP ⇌ NADP + H+ + dTDP in the cytosol. NAD kinase (dTTP) (EC 2.7.1.23), encoded by LSEI_0902.
- H2O + gly-pro-L → Glycine + L-Proline in the cytosol. methionyl aminopeptidase, encoded by LSEI_1088 or LSEI_1643.
- ATP + CoA + fa4 → PPi + AMP + fa4coa in the cytosol. FACOAL150(anteiso) (EC 6.2.1.3), encoded by LSEI_2451.
- Malonyl-acyl-carrierprotein- + 6-methyl-heptanoyl-ACP → CO2 + ACP + 8-methyl-3-oxo-nonanoyl-ACP in the cytosol. 6-methyl-heptanoyl-ACP:malonyl-[acyl-carrier-protein] C-acyltransferase (decarboxylating) (EC 2.3.1.0), encoded by LSEI_2119 and LSEI_2114.
- NADPH + H+ + 8-methyl-3-oxo-nonanoyl-ACP ⇌ NADP + 8-methyl-3-hydroxy-nonanoyl-ACP in the cytosol. 8-methyl-3-oxo-nonanoyl-ACP:NADP+ oxidoreductase (EC 1.1.1.0), encoded by LSEI_2115 and LSEI_2729 and LSEI_0919.
- ATP + H2CO3 + AIR → ADP + Phosphate + H+ + 5'-Phosphoribosyl-4-carboxy-5-aminoimidazole in the cytosol. NCAIR synthetase and NCAIR mutase, encoded by LSEI_1756 and LSEI_1119 and LSEI_1755.
- 24 ATP + 24 D-Alanine + Isopentadecanoyllipoteichoic acid (n=24), linked, unsubstituted → 24 PPi + 24 AMP + 48 H+ + Isopentadecanoyllipoteichoic acid (n=24), linked, D-alanine substituted in the cytosol. isopentadecanoyl-lipoteichoic acid synthesis (n=24), unlinked, D-alanine substituted, encoded by LSEI_0797.
- Acetyl-CoA + Carboxybiotin-carboxyl-carrier protein → Malonyl-CoA + Holo-[carboxylase] in the cytosol. Acetyl-CoA:carbon-dioxide ligase (ADP-forming) (EC 6.4.1.2), encoded by LSEI_2109 and LSEI_2110.
- H+ + dATP + GMP ⇌ GDP + dADP in the cytosol. guanylate kinase (GMP:dATP), encoded by LSEI_1629 and LSEI_2027.
- H2O + Brachiose → 2 D-Glucose in the cytosol. Isomaltose 6-alpha-D-glucanohydrolase (EC 3.2.1.10), encoded by LSEI_0980.
- H2O + alpha-Methyl-D-glucoside ⇌ D-Glucose + Methanol in the cytosol. beta-glucosidase (methyl-alpha-D-glucoside) (EC 3.2.1.21), encoded by LSEI_0448 and LSEI_0700.
- H2O + beta-Methylglucoside ⇌ D-Glucose + Methanol in the cytosol. beta-glucosidase (EC 3.2.1.21), encoded by LSEI_0448 and LSEI_0700.
- → RNA transcription in the cytosol. RNA transcription, encoded by LSEI_2516 and LSEI_2807 and LSEI_1501 and LSEI_1607 and LSEI_2515 and LSEI_1852 and LSEI_1598 and LSEI_1576 and LSEI_1384 and LSEI_2908 and LSEI_2808 and LSEI_2477.
- 24 ATP + 24 D-Alanine + Isotetradecanoyllipoteichoic acid (n=24), linked, unsubstituted → 24 PPi + 24 AMP + 48 H+ + Isotetradecanoyllipoteichoic acid (n=24), linked, D-alanine substituted in the cytosol. isotetradecanoyl-lipoteichoic acid synthesis (n=24), unlinked, D-alanine substituted, encoded by LSEI_0797.
- H2O + Ala-Leu → L-Alanine + L-Leucine in the cytosol. aminopeptidase (EC 3.4.13.18), encoded by LSEI_1088 or LSEI_1643.
- 24 UDP-glucose + Myristoyllipoteichoic acid (n=24), linked, unsubstituted ⇌ 24 UDP + Myristoyllipoteichoic acid (n=24), linked, glucose substituted in the cytosol. myristoyl-lipoteichoic acid synthesis (n=24), linked, glucose substituted (EC 2.4.1.52), encoded by LSEI_0892 and LSEI_0891.
- ATP + CoA + fa12 → PPi + AMP + fa12coa in the cytosol. FACOAL170(anteiso) (EC 6.2.1.3), encoded by LSEI_2451.
- → Protein biosynthesis in the cytosol. Protein biosynthesis, encoded by LSEI_2497 and LSEI_2489 and LSEI_1697 and LSEI_1698 and LSEI_2476 and LSEI_2492 and LSEI_2478 and LSEI_1703 and LSEI_2542 and LSEI_2909 and LSEI_0009 and LSEI_2425 and LSEI_2480 and LSEI_2498 and LSEI_1059 and LSEI_0116 and LSEI_2292 and LSEI_2462 and LSEI_1503 and LSEI_2500 and LSEI_1671 and LSEI_2494 and LSEI_2493 and LSEI_2273 and LSEI_2502 and LSEI_1327 and LSEI_2031 and LSEI_1057 and LSEI_1618 and LSEI_1358 and LSEI_1526 and LSEI_0784 and LSEI_2510 and LSEI_2484 and LSEI_1485 and LSEI_1244 and LSEI_2499 and LSEI_2509 and LSEI_2308 and LSEI_2279 and LSEI_2488 and LSEI_0011 and LSEI_2501 and LSEI_2272 and LSEI_2487 and LSEI_2624 and LSEI_1836 and LSEI_1644 and LSEI_2485 and LSEI_1521 and LSEI_2504 and LSEI_2503 and LSEI_1601 and LSEI_2313 and LSEI_1625 and LSEI_0883 and LSEI_0910 and LSEI_2496 and LSEI_2569 and LSEI_1328 and LSEI_2479 and LSEI_1527 and LSEI_2491 and LSEI_2490 and LSEI_1280 and LSEI_1597 and LSEI_1646 and LSEI_1504 and LSEI_1058 and LSEI_2495 and LSEI_1586 and LSEI_2486 and LSEI_1728 and LSEI_1251 and LSEI_1847 and LSEI_1672 and LSEI_2463 and LSEI_2532 and LSEI_2603.
- Malonyl-acyl-carrierprotein- + 12-methyl-tridecanoyl-ACP → CO2 + ACP + 14-methyl-3-oxo-pentadecanoyl-ACP in the cytosol. 12-methyl-tridecanoyl-ACP:malonyl-[acyl-carrier-protein] C-acyltransferase (decarboxylating) (EC 2.3.1.0), encoded by LSEI_2119 and LSEI_2114.
- NADPH + H+ + 14-methyl-3-oxo-pentadecanoyl-ACP ⇌ NADP + 14-methyl-3-hydroxy-pentadecanoyl-ACP in the cytosol. 14-methyl-3-oxo-pentadecanoyl-ACP:NADP+ oxidoreductase (EC 1.1.1.0), encoded by LSEI_2115 and LSEI_2729 and LSEI_0919.
- 24 ATP + 24 D-Alanine + Palmitoyllipoteichoic acid (n=24), linked, unsubstituted → 24 PPi + 24 AMP + 48 H+ + Palmitoyllipoteichoic acid (n=24), linked, D-alanine substituted in the cytosol. palmitoyl-lipoteichoic acid synthesis (n=24), unlinked, D-alanine substituted, encoded by LSEI_0797.
- 24 ATP + 24 D-Alanine + Isohexadecanoyllipoteichoic acid (n=24), linked, unsubstituted → 24 PPi + 24 AMP + 48 H+ + Isohexadecanoyllipoteichoic acid (n=24), linked, D-alanine substituted in the cytosol. isohexadecanoyl-lipoteichoic acid synthesis (n=24), unlinked, D-alanine substituted, encoded by LSEI_0797.
- 5 H2O + Dextrin → 6 D-Glucose in the cytosol. Maltodextrin glucosidase (dextrin), encoded by LSEI_0980.
- 24 UDP-glucose + Anteisopentadecanoyllipoteichoic acid (n=24), linked, unsubstituted ⇌ 24 UDP + Anteisopentadecanoyllipoteichoic acid (n=24), linked, glucose substituted in the cytosol. anteisopentadecanoyl-lipoteichoic acid synthesis (n=24), linked, glucose substituted (EC 2.4.1.52), encoded by LSEI_0892 and LSEI_0891.
- 45 UDPglucuronate + 45 UDP-N-acetyl-D-galactosamine ⇌ 45 UDP + 45 UMP + teichuronic acid (GlcA + GalNac, 45 repeating unit) in the cytosol. teichuronic acid (n=45), unlinked, GalNAc-GlcA repeated, encoded by LSEI_0234.
- Citrate ⇌ Acetate + Oxaloacetate in the cytosol. citrate oxaloacetate-lyase (forming acetate from the pro-S carboxymethyl group of citrate) (EC 4.1.3.6), encoded by LSEI_1858 or LSEI_1857 or LSEI_1859.
- hexadecanoyl-acp + Malonyl-acyl-carrierprotein- → CO2 + ACP + 3-Oxooctodecanoyl-ACP in the cytosol. 3-Oxooctodecanoyl-ACP:malonyl-[acyl-carrier-protein] C-acyltransferase (decarboxylating) (EC 2.3.1.0), encoded by LSEI_2119 and LSEI_2114.
- NADPH + H+ + 3-Oxooctodecanoyl-ACP ⇌ NADP + 3-Hydroxyoctodecanoyl-ACP in the cytosol. 3-Hydroxyoctodecanoyl-ACP:NADP+ oxidoreductase (EC 1.1.1.0), encoded by LSEI_2115 and LSEI_2729 and LSEI_0919.
- H2O + 5-Hydroxyisourate → CO2 + H+ + (R)-Allantoin in the cytosol. rxn04132, no gene assigned.
- 24 ATP + 24 D-Alanine + Anteisopentadecanoyllipoteichoic acid (n=24), linked, unsubstituted → 24 PPi + 24 AMP + 47 H+ + Anteisopentadecanoyllipoteichoic acid (n=24), linked, D-alanine substituted in the cytosol. anteisopentadecanoyl-lipoteichoic acid synthesis (n=24), unlinked, D-alanine substituted, encoded by LSEI_0797.
- D-mannose-6-phosphate ⇌ D-fructose-6-phosphate in the cytosol. D-mannose-6-phosphate aldose-ketose-isomerase (EC 5.3.1.8), encoded by LSEI_0292.
- D-glucose-6-phosphate ⇌ D-fructose-6-phosphate in the cytosol. D-glucose-6-phosphate aldose-ketose-isomerase (EC 5.3.1.9), encoded by LSEI_1126.
- ATP + CoA + fa1 → PPi + AMP + fa1coa in the cytosol. FACOAL140(ISO) (EC 6.2.1.3), encoded by LSEI_2451.
- 24 UDP-glucose + Isotetradecanoyllipoteichoic acid (n=24), linked, unsubstituted ⇌ 24 UDP + Isotetradecanoyllipoteichoic acid (n=24), linked, glucose substituted in the cytosol. isotetradecanoyl-lipoteichoic acid synthesis (n=24), linked, glucose substituted (EC 2.4.1.52), encoded by LSEI_0892 and LSEI_0891.
- H+ + Glycerol-3-phosphate + Palmitoyl-CoA → CoA + 1-hexadecanoyl-sn-glycerol 3-phosphate in the cytosol. glycerol-3-phosphate: acyl-coa acyltransferase (16:0) (EC 2.3.1.15), encoded by LSEI_1614 and LSEI_1407.
- Palmitoyl-CoA + 1-hexadecanoyl-sn-glycerol 3-phosphate → CoA + 1,2-dihexadecanoyl-sn-glycerol 3-phosphate in the cytosol. palmitoyl-1-acylglycerol-3-phosphate O-acyltransferase (EC 2.3.1.51), encoded by LSEI_1589.
- ATP + CoA + fa11 → PPi + AMP + fa11coa in the cytosol. FACOAL170(ISO) (EC 6.2.1.3), encoded by LSEI_2451.
- 24 UDP-glucose + Isohexadecanoyllipoteichoic acid (n=24), linked, unsubstituted ⇌ 24 UDP + Isohexadecanoyllipoteichoic acid (n=24), linked, glucose substituted in the cytosol. isohexadecanoyl-lipoteichoic acid synthesis (n=24), linked, glucose substituted (EC 2.4.1.52), encoded by LSEI_0892 and LSEI_0891.
- ATP + CoA + fa3 → PPi + AMP + fa3coa in the cytosol. FACOAL150(ISO) (EC 6.2.1.3), encoded by LSEI_2451.
- NAD + Dihydrolipoamide ⇌ NADH + H+ + Lipoamide in the cytosol. Dihydrolipoamide:NAD+ oxidoreductase (EC 1.8.1.4), encoded by LSEI_1446 or LSEI_1308.
- H2O + cellobiose 6-phoshate → D-Glucose + D-glucose-6-phosphate in the cytosol. 6-phospho-beta-D-glucosyl-(1->4)-D-glucose 6-phosphoglucohydrolase (EC 3.2.1.86), encoded by LSEI_2191 and LSEI_0448 and LSEI_1778 and LSEI_1104.
- Phosphate + Glycogen ⇌ Glucose-1-phosphate + glycogen(n-1) in the cytosol. 1,4-alpha-glucan-branching enzyme, encoded by LSEI_2036.
- H2O + 5-Hydroxyisourate → CO2 + H+ + Allantoin in the cytosol. rxn04133, no gene assigned.
- Malonyl-acyl-carrierprotein- + 8-methyl-nonanoyl-ACP → CO2 + ACP + 10-methyl-3-oxo-undecanoyl-ACP in the cytosol. 8-methyl-nonanoyl-ACP:malonyl-[acyl-carrier-protein] C-acyltransferase (decarboxylating) (EC 2.3.1.0), encoded by LSEI_2119 and LSEI_2114.
- NADPH + H+ + 10-methyl-3-oxo-undecanoyl-ACP ⇌ NADP + 10-methyl-3-hydroxy-undecanoyl-ACP in the cytosol. 10-methyl-3-oxo-undecanoyl-ACP:NADP+ oxidoreductase (EC 1.1.1.0), encoded by LSEI_2115 and LSEI_2729 and LSEI_0919.
- H2O + Cystathionine → NH3 + Pyruvate + Homocysteine in the cytosol. Cystathionine L-homocysteine-lyase (deaminating) (EC 4.4.1.8), encoded by LSEI_0894.
- Malonyl-acyl-carrierprotein- + 10-methyl-undecanoyl-ACP → CO2 + ACP + 12-methyl-3-oxo-tridecanoyl-ACP in the cytosol. 10-methyl-undecanoyl-ACP:malonyl-[acyl-carrier-protein] C-acyltransferase (decarboxylating) (EC 2.3.1.0), encoded by LSEI_2119 and LSEI_2114.
- NADPH + H+ + 12-methyl-3-oxo-tridecanoyl-ACP ⇌ NADP + 12-methyl-3-hydroxy-tridecanoyl-ACP in the cytosol. 12-methyl-3-oxo-tridecanoyl-ACP:NADP+ oxidoreductase (EC 1.1.1.0), encoded by LSEI_2115 and LSEI_2729 and LSEI_0919.
- O2 + 2-Octaprenyl-6-methoxyphenol → H2O + 2-Octaprenyl-6-methoxy-1,4-benzoquinone in the cytosol. 2-octaprenyl-6-methoxyphenol hydroxylase, no gene assigned.
- NAD + 4-Hydroxy-benzylalcohol → NADH + H+ + p-Hydroxybenzaldehyde in the cytosol. 4-hydroxy-benzyl-alcohol dehydrogenase, no gene assigned.
- 2 Phosphate + Maltose → H2O + 2 Glucose-1-phosphate in the cytosol. alpha-D-Glucose-1-phosphate:alpha-D-glucose-1-phosphate 4-alpha-D-glucosyltransferase (dephosphorylating) (EC 2.4.1.139), no gene assigned.
- CO2 + Succinate + FADH2 → H2O + FAD + 2-Oxoglutarate + H+ in the cytosol. AKO, no gene assigned.
- H2O + 30 UDP-glucose + 30 UDP-N-acetyl-D-galactosamine → 30 UDP + 30 H+ + 30 UMP + tcam in the cytosol. TECA4S, no gene assigned.
- 45 CDPglycerol + N-Acetyl-beta-D-mannosaminyl-1,4-N-acetyl-D- glucosaminyldiphosphoundecaprenol → 45 CMP + 45 H+ + Prenol-45n teichoic acid in the cytosol. CDP-glycerol:poly(glycerophosphate) glycerophosphotransferase (EC 2.7.8.12), no gene assigned.
- 45 UDP-glucose + Prenol-45n teichoic acid ⇌ 45 UDP + Prenol-45n teichoic acid-glucose substituted in the cytosol. Poly(glycerol-phosphate) alpha-glucosyltransferase (EC 2.4.1.52), encoded by LSEI_0892 and LSEI_0891.
- 45 ATP + 45 D-Alanine + Prenol-45n teichoic acid → 45 PPi + 45 AMP + 90 H+ + Prenol-45n teichoic acid-alanine substituted in the cytosol. D-alanine-poly(phosphoribitol) ligase (EC 6.1.1.13), encoded by LSEI_0795 and LSEI_0796 and LSEI_0794 and LSEI_0797.
- H2O + AIR → 0.5 O2 + Phosphate + H+ + Glycolaldehyde + Toxopyrimidine in the cytosol. 4-amino-5-hydroxymethyl-2-methylpyrimidine synthetase, no gene assigned.
- Isopentenyldiphosphate + all-trans-Heptaprenyl diphosphate → PPi + H+ + Farnesylfarnesylgeraniol in the cytosol. rxn12008 (EC 2.5.1.-), no gene assigned.
- UDP-glucose + 1,2-Diisoheptadecanoyl-sn-glycerol → UDP + Monoglucosyl-1,2 diisoheptadecanoylglycerol in the cytosol. isoheptadecanoyl-UDP-glucosyltransferase (monoglucosyl), no gene assigned.
- UDP-glucose + Monoglucosyl-1,2 diisoheptadecanoylglycerol → UDP + Diglucosyl-1,2 diisoheptadecanoylglycerol in the cytosol. isoheptadecanoyl-UDP-glucosyltransferase (diglucosyl), no gene assigned.
- 24 CDPglycerol + Diglucosyl-1,2 diisoheptadecanoylglycerol → 24 CMP + 24 H+ + Isoheptadecanoyllipoteichoic acid (n=24), linked, unsubstituted in the cytosol. isoheptadecanoyl-lipoteichoic acid synthesis (n=24), linked, unsubstituted (EC 2.7.8.12), no gene assigned.
- 24 UDP-glucose + Isoheptadecanoyllipoteichoic acid (n=24), linked, unsubstituted ⇌ 24 UDP + Isoheptadecanoyllipoteichoic acid (n=24), linked, glucose substituted in the cytosol. isoheptadecanoyl-lipoteichoic acid synthesis (n=24), linked, glucose substituted (EC 2.4.1.52), encoded by LSEI_0892 and LSEI_0891.
- 24 ATP + 24 D-Alanine + Isoheptadecanoyllipoteichoic acid (n=24), linked, unsubstituted → 24 PPi + 24 AMP + 48 H+ + Isoheptadecanoyllipoteichoic acid (n=24), linked, D-alanine substituted in the cytosol. isoheptadecanoyl-lipoteichoic acid synthesis (n=24), unlinked, D-alanine substituted, encoded by LSEI_0797.
- 24 UDP-N-acetylglucosamine + Isoheptadecanoyllipoteichoic acid (n=24), linked, unsubstituted → 24 UDP + Isoheptadecanoyllipoteichoic acid (n=24), linked, N-acetyl-D-glucosamine in the cytosol. isoheptadecanoyl-lipoteichoic acid synthesis (n=24), linked, N-acetylglucosamine substituted (EC 2.7.8.-), no gene assigned.
- UDP-glucose + 1,2-Diacyl-sn-glycerol dioctadecanoyl → UDP + Monoglucosyl-1,2 distearoylglycerol in the cytosol. stearoyl-UDP-glucosyltransferase (monoglucosyl), no gene assigned.
- UDP-glucose + Monoglucosyl-1,2 distearoylglycerol → UDP + Diglucosyl-1,2 distearoylglycerol in the cytosol. stearoyl-UDP-glucosyltransferase (diglucosyl), no gene assigned.
- 24 CDPglycerol + Diglucosyl-1,2 distearoylglycerol → 24 CMP + 24 H+ + Stearoyllipoteichoic acid (n=24), linked, unsubstituted in the cytosol. stearoyl-lipoteichoic acid synthesis (n=24), linked, unsubstituted (EC 2.7.8.12), no gene assigned.
- 24 UDP-glucose + Stearoyllipoteichoic acid (n=24), linked, unsubstituted ⇌ 24 UDP + Stearoyllipoteichoic acid (n=24), linked, glucose substituted in the cytosol. stearoyl-lipoteichoic acid synthesis (n=24), linked, glucose substituted (EC 2.4.1.52), encoded by LSEI_0892 and LSEI_0891.
- 24 ATP + 24 D-Alanine + Stearoyllipoteichoic acid (n=24), linked, unsubstituted → 24 PPi + 24 AMP + 48 H+ + Stearoyllipoteichoic acid (n=24), linked, D-alanine substituted in the cytosol. stearoyl-lipoteichoic acid synthesis (n=24), unlinked, D-alanine substituted, encoded by LSEI_0797.
- 24 UDP-N-acetylglucosamine + Stearoyllipoteichoic acid (n=24), linked, unsubstituted → 24 UDP + Stearoyllipoteichoic acid (n=24), linked, N-acetyl-D-glucosamine in the cytosol. stearoyl-lipoteichoic acid synthesis (n=24), linked, N-acetylglucosamine substituted (EC 2.7.8.-), no gene assigned.
- UDP-glucose + 1,2-Dianteisoheptadecanoyl-sn-glycerol → UDP + Monoglucosyl-1,2 dianteisoheptadecanoylglycerol in the cytosol. anteisoheptadecanoyl-UDP-glucosyltransferase (monoglucosyl), no gene assigned.
- UDP-glucose + Monoglucosyl-1,2 dianteisoheptadecanoylglycerol → UDP + Diglucosyl-1,2 dianteisoheptadecanoylglycerol in the cytosol. anteisoheptadecanoyl-UDP-glucosyltransferase (diglucosyl), no gene assigned.
- 24 CDPglycerol + Diglucosyl-1,2 dianteisoheptadecanoylglycerol → 24 CMP + 24 H+ + Anteisoheptadecanoyllipoteichoic acid (n=24), linked, unsubstituted in the cytosol. anteisoheptadecanoyl-lipoteichoic acid synthesis (n=24), linked, unsubstituted (EC 2.7.8.12), no gene assigned.
- 24 UDP-glucose + Anteisoheptadecanoyllipoteichoic acid (n=24), linked, unsubstituted ⇌ 24 UDP + Anteisoheptadecanoyllipoteichoic acid (n=24), linked, glucose substituted in the cytosol. anteisoheptadecanoyl-lipoteichoic acid synthesis (n=24), linked, glucose substituted (EC 2.4.1.52), encoded by LSEI_0892 and LSEI_0891.
- 24 ATP + 24 D-Alanine + Anteisoheptadecanoyllipoteichoic acid (n=24), linked, unsubstituted → 24 PPi + 24 AMP + 48 H+ + Anteisoheptadecanoyllipoteichoic acid (n=24), linked, D-alanine substituted in the cytosol. anteisoheptadecanoyl-lipoteichoic acid synthesis (n=24), unlinked, D-alanine substituted, encoded by LSEI_0797.
- 24 UDP-N-acetylglucosamine + Anteisoheptadecanoyllipoteichoic acid (n=24), linked, unsubstituted → 24 UDP + Anteisoheptadecanoyllipoteichoic acid (n=24), linked, N-acetyl-D-glucosamine in the cytosol. anteisoheptadecanoyl-lipoteichoic acid synthesis (n=24), linked, N-acetylglucosamine substituted (EC 2.7.8.-), no gene assigned.
- H2O + Adenosine 3-5-bisphosphate → Phosphate + AMP in the cytosol. Adenosine 3',5'-bisphosphate 3'-phosphohydrolase (EC 3.1.3.7), no gene assigned.
- O2 + 2 2-Octaprenylphenol → 2 2-Octaprenyl-6-hydroxyphenol in the cytosol. 2-octaprenylphenol hydroxylase, no gene assigned.
- S-Adenosyl-L-methionine + Tetrahydropteroyltri-L-glutamate → S-Adenosyl-homocysteine + H+ + 5-Methyltetrahydropteroyltri-L-glutamate in the cytosol. Methyltransferase (EC 2.1.1.-), encoded by LSEI_0625.
- H2O + trdox + Peptide-L-methionine ⇌ trdrd + Peptide-L-methionine (R)-S-oxide in the cytosol. peptide-methionine:thioredoxin-disulfide S-oxidoreductase (EC 1.8.4.12), encoded by LSEI_1525.
- H2O2 + trdrd → 2 H2O + trdox in the cytosol. hydrogen peroxide reductase (thioredoxin) (EC 1.11.1.-), encoded by LSEI_0792 and LSEI_0261.
- S-Adenosyl-L-methionine + Putrescine → CO2 + 5-Methylthioadenosine + Spermidine in the cytosol. Spermidine synthase, no gene assigned.
- H+ + 5-Methylthioadenosine + L-Homoserine → H2O + S-Adenosyl-L-methionine in the cytosol. S-Adenosyl-L-methionine hydrolase (EC 3.3.1.2), no gene assigned.